One subsystem of AGORA2 Lactobacillus animalis KCTC 3501, a genome-scale metabolic model of Lactobacillus animalis KCTC 3501, version 2.01: 5 reactions and 7 genes.
Reactions are grouped by the subsystem they have in other AGORA2 strains.

- Adenylyl-[ThiS protein] + S-sulfanylcysteine-[IscS protein] + NADPH ⇌ AMP + HS-[IscS protein] + NADP+ + Thiocarboxy-[ThiS protein] in the cytoplasm. tRNA uracil 4-sulfurtransferase, encoded by 930942.3.674_20.peg.
- ATP + L-cysteine + 1-deoxy-D-xylulose 5-phosphate + L-tyrosine → 4-Hydroxy-benzyl alcohol + 4-Methyl-5-(2-phosphoethyl)-thiazole + L-alanine + AMP + CO2 + H2O + H+ + Diphosphate in the cytoplasm. thiazole phosphate synthesis, encoded by (g.3735.peg.1105 or g.3735.peg.1539) and g.3735.peg.1165. MetaNetX MNXR69971.
- ATP + Thiamin → AMP + H+ + Thiamine diphosphate in the cytoplasm. Thiamin Pyrophosphokinase (Ec 2.7.6.2), encoded by g.3735.peg.1478. KEGG R00619; MetaNetX MNXR104886.
- H2O + Thiamin → 4-Amino-5-hydroxymethyl-2-methylpyrimidine + 4-Methyl-5-(2-hydroxyethyl)-thiazole + H+ in the cytoplasm. thiaminase (EC 3.5.99.2), encoded by g.3735.peg.1424. MetaNetX MNXR5106.
- ATP + Thiamin monophosphate → ADP + Thiamine diphosphate in the cytoplasm. thiamine-phosphate kinase (EC 2.7.4.16), encoded by g.3735.peg.1621.

Subsystem: Thiamine metabolism